thiazole biosynthesis II (aerobic bacteria) in Limosilactobacillus reuteri
Subsystem of Lreu_ra_me (Lactobacillus_reuteri_MM41A_GEM), a genome-scale metabolic model of Limosilactobacillus reuteri. It holds 4 reactions and 4 genes.

reaction | equation | compartment | EC | gene rule | PMID
DXS-RXN: 1-deoxy-D-xylulose-5-phosphate synthase;1-deoxy-D-xylulose 5-phosphate synthase;1-deoxyxylulose-5-phosphate synthase | D-glyceraldehyde 3-phosphate + H+ + pyruvate -> CO2 + 1-deoxy-D-xylulose 5-phosphate | unknownCompartment1 | - | MBLCLPDI_01045 | -
RXN-9789: [sulfur-carrier protein ThiS] adenylyltransferase;ThiS adenylyltransferase | ATP + H+ + C-terminal Gly-Gly residue -> Adenylated-ThiS-Proteins + diphosphate | unknownCompartment1 | - | MBLCLPDI_01104 | -
RXN-12621: cysteine desulfurtrase | Adenylated-ThiS-Proteins + A(H2) + C15812 -> AMP + an oxidized electron carrier + -Cys- + 2 H+ + C-terminal Gly-NH-CH(2)-C(O)SH residue | unknownCompartment1 | - | MBLCLPDI_00552 | -
RXN0-308: cysteine desulfurase;L-cysteine:[protein cysteine] sulfurtransferase | L-cysteine + -Cys- -> L-alanine + C15812 | unknownCompartment1 | - | MBLCLPDI_00552 or MBLCLPDI_00685 | -